Path2Models BMID000000142636: Aflatoxin biosynthesis
Organism: Corynebacterium pseudotuberculosis 258
1 reaction and 2 genes.
The model assigns no subsystems; reactions are grouped by the KEGG pathway of their KEGG reaction, so a group may be only a fragment of its pathway. Arrows are two-way because the pipeline did not curate directions.

reaction | equation | compartment | EC | gene rule | PMID
MNXR358_i: Acetyl-CoA:carbon-dioxide ligase (ADP-forming) | H(+) + malonyl-CoA(5-) + ADP + phosphate ⇌ acetyl-CoA(4-) + ATP + bicarbonate | intracellular | 6.4.1.2 | Cp258_0612 or Cp258_0486 | -